One subsystem of AGORA2 Streptococcus pneumoniae GA47283, a genome-scale metabolic model of Streptococcus pneumoniae GA47283, version 2.01: 11 reactions and 1 gene.

1. adenosylcobyric acid synthase (glutamine-hydrolysing), EC 6.3.5.10
   Adenosyl cobyrinate diamide + 4 ATP + 4 L-glutamine + 4 H2O -> adenosyl-cobyric acid + 4 ADP + 4 L-glutamate + 4 H+ + 4 phosphate  (cytosol)
   Genes: 760832.3.1526.peg

2. Cobinamide adenyltransferase, EC 2.5.1.17
   ATP + Cobinamide + H+ <-> Adenosyl cobinamide + triphosphate(5-)  (cytosol)

3. Adenosyl cobinamide kinase, EC 2.7.1.156
   Adenosyl cobinamide + ATP -> Adenosyl cobinamide phosphate + ADP + H+  (cytosol)

4. Adenosyl cobinamide phosphate guanyltransferase, EC 2.7.1.156
   Adenosyl cobinamide phosphate + GTP + H+ -> Adenosine-GDP-cobinamide + Diphosphate  (cytosol)

5. Adenosylcobalamin 5-phosphate synthase, EC 3.1.3.73
   Adenosine-GDP-cobinamide + N1-(alpha-D-ribosyl)-5,6-dimethylbenzimidazole -> Adenosylcobalamin + GMP + H+  (cytosol)

6. Oxygen Independent coproporphyrinogen-III oxidase, EC 1.3.99.22
   2 S-Adenosyl-L-methionine + Coproporphyrinogen III -> 2 CO2 + 2 5-Deoxyadenosine + 2 L-methionine + Protoporphyrinogen IX  (cytosol)

7. protoporphyrinogen oxidase (anaerobic), EC 1.3.3.4
   3 Fumarate + Protoporphyrinogen IX -> Protoporphyrin + 3 Succinate  (cytosol)

8. alpha-ribazole 5-phosphate phosphatase, EC 3.1.3.-
   N1-(5-Phospho-alpha-D-ribosyl)-5,6-dimethylbenzimidazole + H2O -> phosphate + N1-(alpha-D-ribosyl)-5,6-dimethylbenzimidazole  (cytosol)

9. uroporphyrinogen methyltransferase, EC 2.1.1.107
   2 S-Adenosyl-L-methionine + Uroporphyrinogen III -> 2 S-Adenosyl-L-homocysteine + dihydrosirohydrochlorin + H+  (cytosol)

10. sirohydrochlorin dehydrogenase (NAD), EC 1.3.1.76, 2.1.1.107
   dihydrosirohydrochlorin + NAD+ -> H+ + NADH + sirohydrochlorin  (cytosol)

11. sirohydrochlorin ferrochelatase, EC 2.1.1.107, 1.3.1.76, 4.99.1.4
   Fe2+ + sirohydrochlorin -> 3 H+ + Siroheme  (cytosol)

Subsystem: Vitamin B12 metabolism